D-Glutamine and D-glutamate metabolism in Corynebacterium imitans
Subsystem of KBase model GCF_000739455.1, a genome-scale metabolic model of Corynebacterium imitans. It holds 3 reactions and 3 genes.
The model file names no subsystems; reactions are grouped by the subsystem or pathway that their identifiers have in BiGG, VMH, KEGG or MetaCyc, so a group may be only a fragment of its pathway.

1. UDP-N-acetylmuramate:L-alanine ligase (ADP-forming) (rxn02286_c0), EC 6.3.2.8
   ATP + L-Alanine + UDP-MurNAc -> ADP + Phosphate + H+ + UDP-N-acetylmuramoyl-L-alanine  (cytosol)
   Genes: CIMIT_RS08015

2. UDP-N-acetylmuramoyl-L-alanine:D-glutamate ligase(ADP-forming) (rxn02008_c0), EC 6.3.2.9
   ATP + D-Glutamate + UDP-N-acetylmuramoyl-L-alanine -> ADP + Phosphate + H+ + UDP-N-acetylmuramoyl-L-alanyl-D-glutamate  (cytosol)
   Genes: CIMIT_RS08030

3. glutamate racemase (rxn00193_c0), EC 5.1.1.3
   L-Glutamate <-> D-Glutamate  (cytosol)
   Genes: CIMIT_RS09425